Path2Models BMID000000141604: Tropane, piperidine and pyridine alkaloid biosynthesis
Organism: Salinispora tropica (strain ATCC BAA-916 / DSM 44818 / CNB-440)
3 reactions and 2 genes.
The model assigns no subsystems; reactions are grouped by the KEGG pathway of their KEGG reaction, so a group may be only a fragment of its pathway. Arrows are two-way because the pipeline did not curate directions.

reaction | equation | compartment | EC | gene rule | PMID
L-Phenylalanine:2-oxoglutarate aminotransferase | 2-oxoglutarate + L-phenylalanine <=> keto-phenylpyruvate + L-glutamate | intracellular | 2.6.1.1, 2.6.1.24, 2.6.1.42, 2.6.1.5, 2.6.1.57, 2.6.1.58, 2.6.1.60, 2.6.1.7, 2.6.1.9 | STROP_RS16000 or hisC | -
L-phenylalanine:pyruvate aminotransferase | pyruvate + L-phenylalanine <=> keto-phenylpyruvate + L-alanine zwitterion | intracellular | 2.6.1.58 | STROP_RS16000 or hisC | -
(S)-2-Amino-6-oxohexanoate hydro-lyase (spontaneous) | H(+) + H2O + L-1-piperideine-6-carboxylate <=> allysine zwitterion | intracellular | 1.4.1.18 | - | -

Genes: STROP_RS16000, hisC